Cardiolipin Biosynthesis CL(13:0/15:0/21:0/i-22:0) (SMP0304003)

Organism: Mus musculus
Category: Metabolite Pathway / Metabolic

Description
Cardiolipin (CL) is an important component of the inner mitochondrial membrane where it constitutes about 20% of the total lipid composition. It is essential for the optimal function of numerous enzymes that are involved in mitochondrial energy metabolism (Wikipedia). Cardiolipin biosynthesis occurs mainly in the mitochondria, but there also exists an alternative synthesis route for CDP-diacylglycerol that takes place in the endoplasmic reticulum. This second route may supplement this pathway. All membrane-localized enzymes are coloured dark green in the image. First, dihydroxyacetone phosphate (or glycerone phosphate) from glycolysis is used by the cytosolic enzyme glycerol-3-phosphate dehydrogenase [NAD(+)] to synthesize sn-glycerol 3-phosphate. Second, the mitochondrial outer membrane enzyme glycerol-3-phosphate acyltransferase esterifies an acyl-group to the sn-1 position of sn-glycerol 3-phosphate to form 1-acyl-sn-glycerol 3-phosphate (lysophosphatidic acid or LPA). Third, the enzyme 1-acyl-sn-glycerol-3-phosphate acyltransferase converts LPA into phosphatidic acid (PA or 1,2-diacyl-sn-glycerol 3-phosphate) by esterifying an acyl-group to the sn-2 position of the glycerol backbone. PA is then transferred to the inner mitochondrial membrane to continue cardiolipin synthesis. Fourth, magnesium-dependent phosphatidate cytidylyltransferase catalyzes the conversion of PA into CDP-diacylglycerol. Fifth, CDP-diacylglycerol--glycerol-3-phosphate 3-phosphatidyltransferase synthesizes phosphatidylglycerophosphate (PGP). Sixth, phosphatidylglycerophosphatase and protein-tyrosine phosphatase dephosphorylates PGP to form phosphatidylglycerol (PG). Last, cardiolipin synthase catalyzes the synthesis of cardiolipin by transferring a phosphatidyl group from a second CDP-diacylglycerol to PG. It requires a divalent metal cation cofactor.

References
PMID 3027100, PMID 3755721, PMID 3015943, PMID 1721057, PMID 16682971, PMID 16141072